Microbial metabolism in diverse environments - Actinoplanes oblitus (part 3 of 3)
KEGG pathway aou01120
Organism: Actinoplanes oblitus (Prokaryotes > Bacteria > Actinomycetota > Actinoplanes)
Derived from the reference map by orthology, which does not show that the pathway is active here.
Only part of this genome's gene assignments is listed here.

Other genes on the map
* ACTOB_002504: CaiB/BaiF CoA-transferase family protein [K01796; EC 5.1.99.4]
* ACTOB_006150: isocitrate lyase/phosphoenolpyruvate mutase family protein [K03417; EC 4.1.3.30]
* ACTOB_004130: acyl-CoA dehydrogenase family protein [K28230; EC 1.3.99.-]

Modules complete in this genome
* Pentose phosphate pathway (Pentose phosphate cycle) (M00004)
* Pentose phosphate pathway, oxidative phase, glucose-6P => ribulose-5P (M00006)
* Pentose phosphate pathway, non-oxidative phase, fructose-6P => ribose-5P (M00007)
* Assimilatory nitrate reduction, nitrate => ammonia (M00531)
* Phosphate acetyltransferase-acetate kinase pathway, acetyl-CoA => acetate (M00579)
* CAM (Crassulacean acid metabolism), dark (M00168)
